Path2Models BMID000000140594: Linoleic acid metabolism
Organism: Mycobacterium sp. (strain JDM601)
2 reactions and 6 genes.
The model assigns no subsystems; reactions are grouped by the KEGG pathway of their KEGG reaction, so a group may be only a fragment of its pathway. Arrows are two-way because the pipeline did not curate directions.

1. Linoleoyl-CoA,hydrogen-donor:oxygen oxidoreductase (MNXR60361_i), EC 1.14.19.-, 1.14.19.3
   2 H2O + gamma-linolenate + an oxidized electron acceptor <-> AH2 + linoleate + dioxygen  (intracellular)
   Genes: JDM601_2965

2. 12(13)-EpOME hydrolase (MNXR60367_i), EC 3.3.2.-
   H2O + (+)-vernolate <-> (9Z)-12,13-dihydroxyoctadeca-9-enoate  (intracellular)
   Genes: MetaCyc_GHLX_1093_MONOMER or MetaCyc_GHLX_2569_MONOMER or MetaCyc_GHLX_3945_MONOMER or MetaCyc_GHLX_3994_MONOMER or MetaCyc_GHLX_4111_MONOMER